heterolactic fermentation in an organism or community that the file does not name
Subsystem of MGYG000313469.gff (ParkinsonLab/ChickenGIT_modeling), a genome-scale metabolic model of an organism or community that the file does not name. It holds 40 reactions and 13 genes.

- ADP + H+ + Phosphoenolpyruvate → ATP + Pyruvate in the cytosol. ATP:pyruvate 2-O-phosphotransferase (EC 2.7.1.40), encoded by MGYG000313469_62_8950_7553.
- NAD + L-Lactate ⇌ H+ + Pyruvate + NADH in the cytosol. (S)-Lactate:NAD+ oxidoreductase (EC 1.1.1.27), encoded by MGYG000313469_5_31891_32820.
- NAD + D-Lactate ⇌ H+ + Pyruvate + NADH in the cytosol. (R)-Lactate:NAD+ oxidoreductase (EC 1.1.1.28), encoded by MGYG000313469_7_11713_10760.
- H+ + Phosphoenolpyruvate + GDP → Pyruvate + GTP in the cytosol. GTP:pyruvate 2-O-phosphotransferase (EC 2.7.1.40), encoded by MGYG000313469_62_8950_7553.
- H+ + Phosphoenolpyruvate + CDP → Pyruvate + CTP in the cytosol. CTP:pyruvate 2-O-phosphotransferase (EC 2.7.1.40), encoded by MGYG000313469_62_8950_7553.
- H+ + UDP + Phosphoenolpyruvate → Pyruvate + UTP in the cytosol. UTP:pyruvate 2-O-phosphotransferase (EC 2.7.1.40), encoded by MGYG000313469_62_8950_7553.
- H+ + Phosphoenolpyruvate + IDP → Pyruvate + ITP in the cytosol. ITP:pyruvate 2-O-phosphotransferase (EC 2.7.1.40), encoded by MGYG000313469_62_8950_7553.
- NAD + Ethanol ⇌ H+ + NADH + Acetaldehyde in the cytosol. Ethanol:NAD+ oxidoreductase (EC 1.1.1.1), encoded by MGYG000313469_40_12112_9524.
- NAD + CoA + Acetaldehyde ⇌ H+ + Acetyl-CoA + NADH in the cytosol. acetaldehyde:NAD+ oxidoreductase (CoA-acetylating) (EC 1.2.1.10), encoded by MGYG000313469_40_12112_9524.
- Phosphate + Acetyl-CoA ⇌ CoA + Acetylphosphate in the cytosol. acetyl-CoA:phosphate acetyltransferase (EC 2.3.1.8), encoded by MGYG000313469_91_5424_4438.
- D-glucose-6-phosphate ⇌ D-fructose-6-phosphate in the cytosol. D-glucose-6-phosphate aldose-ketose-isomerase (EC 5.3.1.9), encoded by MGYG000313469_19_16367_15084.
- beta-D-Glucose 6-phosphate ⇌ D-fructose-6-phosphate in the cytosol. beta-D-Glucose 6-phosphate ketol-isomerase (EC 5.3.1.9), encoded by MGYG000313469_19_16367_15084.
- NAD + Glycerol ⇌ H+ + NADH + D-Glyceraldehyde in the cytosol. Glycerol:NAD+ oxidoreductase (EC 1.1.1.1), encoded by MGYG000313469_40_12112_9524 or MGYG000313469_7_7186_6131.
- Phosphate + NAD + Glyceraldehyde3-phosphate ⇌ H+ + NADH + 1,3-Bisphospho-D-glycerate in the cytosol. D-Glyceraldehyde-3-phosphate:NAD+ oxidoreductase(phosphorylating) (EC 1.2.1.12), encoded by MGYG000313469_13_17368_18375.
- ATP + 3-Phosphoglycerate ⇌ ADP + 1,3-Bisphospho-D-glycerate in the cytosol. ATP:3-phospho-D-glycerate 1-phosphotransferase (EC 2.7.2.3), encoded by MGYG000313469_3_6482_7792.
- H+ + Phosphoenolpyruvate + dADP → Pyruvate + dATP in the cytosol. dATP:pyruvate 2-O-phosphotransferase (EC 2.7.1.40), encoded by MGYG000313469_62_8950_7553.
- NAD + CoA + Butanal ⇌ H+ + NADH + Butyryl-CoA in the cytosol. butanal:NAD+ oxidoreductase (CoA-acylating) (EC 1.2.1.57), encoded by MGYG000313469_40_12112_9533.
- 2-Phospho-D-glycerate ⇌ 3-Phosphoglycerate in the cytosol. 2-Phospho-D-glycerate 2,3-phosphomutase (EC 5.4.2.12), encoded by MGYG000313469_3_9285_10853.
- D-Ribulose5-phosphate ⇌ D-Xylulose5-phosphate in the cytosol. D-Ribulose-5-phosphate 3-epimerase (EC 5.1.3.1), encoded by MGYG000313469_10_18614_19264.
- H+ + Phosphoenolpyruvate + dGDP → Pyruvate + dGTP in the cytosol. dGTP:pyruvate 2-O-phosphotransferase (EC 2.7.1.40), encoded by MGYG000313469_62_8950_7553.
- NAD + Retinol ⇌ H+ + NADH + Retinal in the cytosol. Retinol:NAD+ oxidoreductase (EC 1.1.1.1), encoded by MGYG000313469_40_12112_9524.
- H+ + Phosphoenolpyruvate + NDP → Pyruvate + NTP in the cytosol. NTP:pyruvate O2-phosphotransferase (EC 2.7.1.40), encoded by MGYG000313469_62_8950_7553.
- H+ + NADH + Propanal ⇌ NAD + Optal in the cytosol. Propane-1,3-diol:NAD+ 1-oxidoreductase (EC 1.1.1.1), encoded by MGYG000313469_40_12112_9524 or MGYG000313469_72_3470_2340.
- NAD + 2-phenylethanol ⇌ H+ + NADH + alpha-Tolualdehyde in the cytosol. Phenylethylalcohol:NAD+ oxidoreductase (EC 1.1.1.1), encoded by MGYG000313469_40_12112_9524.
- D-glucose-6-phosphate ⇌ beta-D-Glucose 6-phosphate in the cytosol. alpha-D-Glucose 6-phosphate ketol-isomerase (EC 5.3.1.9), encoded by MGYG000313469_19_16367_15084.
- NAD + 3-Mercaptolactate ⇌ H+ + NADH + Mercaptopyruvate in the cytosol. 3-Mercaptolactate:NAD+ oxidoreductase (EC 1.1.1.27), encoded by MGYG000313469_5_31891_32820.
- NAD + Tyrosol ⇌ H+ + NADH + 4-Hydroxyphenylacetaldehyde in the cytosol. 4-Hydroxyphenylethanol:NAD+ oxidoreductase (EC 1.1.1.1), encoded by MGYG000313469_40_12112_9524.
- NAD + 5beta-Cholestane-3alpha,7alpha,26-triol ⇌ H+ + NADH + 3alpha,7alpha-Dihydroxy-5beta-cholestan-26-al in the cytosol. rxn03282 (EC 1.1.1.1), encoded by MGYG000313469_40_12112_9524.
- NAD + 3,4-Dihydroxyphenylethyleneglycol ⇌ H+ + NADH + 3,4-Dihydroxymandelaldehyde in the cytosol. 3,4-Dihydroxyphenylethyleneglycol:NAD+ oxidoreductase (EC 1.1.1.1), encoded by MGYG000313469_40_12112_9524.
- NAD + Isoamyl alcohol ⇌ H+ + NADH + 3-Methylbutanal in the cytosol. 3-Methylbutanol:NAD(P) oxidoreductase (EC 1.1.1.1), encoded by MGYG000313469_40_12112_9524.
- NAD + 1-Naphthalenemethanol ⇌ H+ + NADH + 1-Naphthaldehyde in the cytosol. 1-hydroxymethylnaphthalene:NAD+ oxidoreductase (EC 1.1.1.1), encoded by MGYG000313469_40_12112_9524.
- NAD + (2-Naphthyl)methanol ⇌ H+ + NADH + 2-Naphthaldehyde in the cytosol. (2-naphthyl)methanol:NAD+ oxidoreductase (EC 1.1.1.1), encoded by MGYG000313469_40_12112_9524.
- H+ + NADH + Chloral hydrate → H2O + NAD + Trichloroethanol in the cytosol. Trichloroethanol:NAD+ oxidoreductase (EC 1.1.1.1), encoded by MGYG000313469_40_12112_9524.
- H+ + NADH + Aldophosphamide ⇌ NAD + Alcophosphamide in the cytosol. alcophosphamide:NAD+ oxidoreductase (EC 1.1.1.1), encoded by MGYG000313469_40_12112_9524.
- NAD + 2-Phenyl-1,3-propanediol monocarbamate ⇌ H+ + NADH + 3-Carbamoyl-2-phenylpropionaldehyde in the cytosol. 2-phenyl-1,3-propanediol monocarbamate:NAD+ oxidoreductase (EC 1.1.1.1), encoded by MGYG000313469_40_12112_9524.
- NAD + 4-Hydroxy-5-phenyltetrahydro-1,3-oxazin-2-one ⇌ H+ + NADH + 5-Phenyl-1,3-oxazinane-2,4-dione in the cytosol. 4-hydroxy-5-phenyltetrahydro-1,3-oxazin-2-one:NAD+ oxidoreductase (EC 1.1.1.1), encoded by MGYG000313469_40_12112_9524.
- NAD + trans-3-Chloro-2-propene-1-ol ⇌ H+ + NADH + 3-Chloroallyl aldehyde in the cytosol. trans-3-Chloro-2-propene-1-ol:NAD+ oxidoreductase (EC 1.1.1.1), encoded by MGYG000313469_40_12112_9524.
- NAD + cis-3-Chloro-2-propene-1-ol ⇌ H+ + NADH + cis-3-Chloroallyl aldehyde in the cytosol. cis-3-Chloro-2-propene-1-ol:NAD+ oxidoreductase (EC 1.1.1.1), encoded by MGYG000313469_40_12112_9524.
- 6-O-phosphonato-alpha-D-glucopyranose ⇌ 6-O-phosphonato-beta-D-fructofuranose in the cytosol. alpha-D-Glucose 6-phosphate ketol-isomerase (EC 5.3.1.9), encoded by MGYG000313469_19_16367_15084.
- L-ribulose-5-phosphate ⇌ L-Xylulose 5-phosphate in the cytosol. Ribulose Phosphate 3 Epimerase (EC 5.1.3.1), encoded by MGYG000313469_10_18614_19264.

Genes: MGYG000313469_62_8950_7553, MGYG000313469_40_12112_9524, MGYG000313469_91_5424_4438, MGYG000313469_5_31891_32820, MGYG000313469_7_11713_10760, MGYG000313469_19_16367_15084, MGYG000313469_7_7186_6131, MGYG000313469_13_17368_18375, MGYG000313469_40_12112_9533, MGYG000313469_3_6482_7792, MGYG000313469_3_9285_10853, MGYG000313469_10_18614_19264, MGYG000313469_72_3470_2340